Tryptophan metabolism in Homo sapiens
Subsystem of blankName (saracardoso/Metabolic_Models), a genome-scale metabolic model of Homo sapiens. It holds 14 reactions and 19 genes.

- crotonyl-CoA + H2O => (S)-3-hydroxybutyryl-CoA in the mitochondria. MAR03164 (EC 4.2.1.17), encoded by HADHA and EHHADH and ECHS1. PMID 1735445, 8012501, 8188243, 13295248.
- (S)-3-hydroxybutyryl-CoA + NAD+ => acetoacetyl-CoA + H+ + NADH in the mitochondria. MAR03166 (EC 1.1.1.35, 1.1.1.211), encoded by HSD17B10 and HADHA and HADH. PMID 10231530, 10329704, 1651711, 1735445, 6773478, 7150615, 8188243, 8687463, 9553139, 8687463, 10231530.
- acetoacetyl-CoA + CoA <=> 2 acetyl-CoA in the mitochondria. MAR03885 (EC 2.3.1.9), encoded by ACAT1. PMID 10064897, 10806397, 1121274, 11330060, 15733928, 1679347, 16927236, 17236799, 1735445, 1979337, 3194209, 6131897, 6378901, 7911016, 8241273, 3709573.
- 2-amino-3-carboxymuconate semialdehyde => H+ + H2O + quinolinate in the cytosol. MAR04250, no gene assigned.
- 3-hydroxy-L-kynurenine + H+ => 3-hydroxykynurenamine + CO2 in the cytosol. MAR08091 (EC 4.1.1.28), encoded by DDC.
- 3-hydroxykynurenamine + O2 => 4,8-dihydroxyquinoline + H+ + H2O2 + NH3 in the cytosol. MAR08092 (EC 1.4.3.4), encoded by MAOB or MAOA.
- H2O + indole-3-acetaldehyde + NAD+ => 2 H+ + indoleacetate + NADH in the mitochondria. MAR08563 (EC 1.2.1.4, 1.2.1.5), encoded by ALDH2 or ALDH1B1 or ALDH7A1.
- AKG + kynurenine => 4-(2-aminophenyl)-2,4-dioxobutanoate + glutamate in the cytosol. MAR08564 (EC 2.6.1.7), encoded by AADAT or KYAT3 or KYAT1. Closed in the default model.
- 4-(2-aminophenyl)-2,4-dioxobutanoate => 4-hydroxy-2-quinolinecarboxylic acid + H2O in the cytosol. MAR08565, no gene assigned. Closed in the default model.
- H+ + melatonin + NADPH + O2 => 6-hydroxymelatonin + H2O + NADP+ in the cytosol. MAR08566 (EC 1.14.14.1), encoded by CYP1B1 or CYP1A1 or CYP1A2 or CYP2C19. Closed in the default model.
- H2O + melatonin <=> 6-hydroxymelatonin + 2 H+ in the cytosol. RE2426C (EC 3.4.21.59), no gene assigned. PMID 12044950.
- 4 H+ + 3 melatonin + 4 O2- => 3 formyl-N-acetyl-5-methoxykynurenamine + 2 H2O in the cytosol. RE2439C (EC 2.5.1.18), no gene assigned. PMID 12044950.
- H2O + melatonin => H+ + melatonin radical in the cytosol. RE2601C (EC 3.4.15.1), no gene assigned. PMID 12044950. Closed in the default model.
- melatonin radical => cyclic-3-hydroxymelatonin + H+ in the cytosol. RE2746C, no gene assigned. PMID 12044950. Closed in the default model.